mbry_add_from_modelseed (xinlia/BuildGEM): Cysteine and methionine metabolism
Organism: Methylocystis bryophila
24 reactions.
The model file names no subsystems; reactions are grouped by the subsystem or pathway that their identifiers have in BiGG, VMH, KEGG or MetaCyc, so a group may be only a fragment of its pathway.

- 5-Methylthioadenosine + Phosphate => Adenine + methylthioribose-1-phosphate in the cytosol. S-methyl-5'-thioadenosine:phosphate S-methyl-5-thio-alpha-D-ribosyl-transferase (EC 2.4.2.28), no gene assigned.
- methylthioribose-1-phosphate => methylthioribulose-1-phosphate in the cytosol. 5-Methylthio-5-deoxy-D-ribose-1-phosphate ketol-isomerase (EC 5.3.1.23), no gene assigned.
- (2R)-2-azaniumyl-4-{[(2R)-2-azaniumyl-2-carboxylatoethyl]sulfanyl}butanoate + H2O => NH3 + Pyruvate + Homocysteine in the cytosol. L-cystathionine L-homocysteine-lyase (deaminating; pyruvate-forming) (EC 4.4.1.8), no gene assigned.
- H2O + L-Cysteine <=> NH3 + Pyruvate + H+ + H2S in the cytosol. L-Cysteine hydrogen-sulfide-lyase (deaminating; pyruvate-forming) (EC 4.1.99.1, 4.4.1.1, 4.4.1.28), no gene assigned.
- H2S + O-Succinyl-L-homoserine => Homocysteine + Succinate in the cytosol. O4-succinyl-L-homoserine:hydrogen sulfide S-(3-amino-3-carboxypropyl)transferase (EC 2.5.1.-, 2.5.1.48), no gene assigned.
- 5-Methyltetrahydrofolate + Homocysteine => L-Methionine + Tetrahydrofolate in the cytosol. 5-Methyltetrahydrofolate:L-homocysteine S-methyltransferase (EC 2.1.1.13), no gene assigned.
- H2O + ATP + L-Methionine => Phosphate + PPi + S-Adenosyl-L-methionine + H+ in the cytosol. ATP:L-methionine S-adenosyltransferase (EC 2.5.1.6), no gene assigned.
- DNA cytosine + S-Adenosyl-L-methionine => DNA 5-methylcytosine + S-Adenosyl-homocysteine + H+ in the cytosol. S-Adenosyl-L-methionine:DNA (cytosine-5-)-methyltransferase (EC 2.1.1.37), no gene assigned.
- H2O + S-Adenosyl-homocysteine => Homocysteine + Adenosine in the cytosol. S-Adenosyl-L-homocysteine hydrolase (EC 3.3.1.1), no gene assigned.
- H2O + L-Methionine => 2-Oxobutyrate + NH3 + MTTL in the cytosol. L-methionine methanethiol-lyase (deaminating;2-oxobutanoate-forming) (EC 4.4.1.11), no gene assigned.
- O-Acetyl-L-serine + H2S => L-Cysteine + Acetate in the cytosol. O3-acetyl-L-serine:hydrogen-sulfide 2-amino-2-carboxyethyltransferase (EC 2.5.1.47, 2.5.1.65), no gene assigned.
- 2-Oxoglutarate + L-Cysteine <=> 2-Aminoglutaric acid + Mercaptopyruvate in the cytosol. L-Cysteine:2-oxoglutarate aminotransferase (EC 2.6.1.1), no gene assigned.
- Sulfite + Mercaptopyruvate => H2S2O3 + Pyruvate in the cytosol. 3-Mercaptopyruvate:cyanide sulfurtransferase (EC 2.8.1.2), no gene assigned.
- H2S2O3 + O-Acetyl-L-homoserine + trdrd => Acetate + H+ + Sulfite + Homocysteine + trdox in the cytosol. O-acetyl-L-homoserine acetate-lyase (L-homocysteine forming), no gene assigned.
- H2S + O-Acetyl-L-homoserine => Acetate + Homocysteine in the cytosol. O-acetyl-L-homoserine:hydrogen sulfide S-(3-amino-3-carboxypropyl)transferase (EC 2.5.1.49, 4.2.99.10), no gene assigned.
- H+ + H2S + phosphoserine => Phosphate + L-Cysteine in the cytosol. O-phospho-L-serine:hydrogen-sulfide 2-amino-2-carboxyethyltransferase (EC 2.5.1.65), no gene assigned.
- 2,3-diketo5-methylthio-1-phosphopentane + H2O => 1,2-dihydroxy-3-keto-5-methylthiopentene + Phosphate in the cytosol. 5-(methylthio)-2,3-dioxopentyl-phosphate phosphohydrolase (isomerizing) (EC 3.1.3.77), no gene assigned.
- Acetyl-CoA + L-Serine <=> CoA + O-Acetyl-L-serine in the cytosol. acetyl-CoA:L-serine O-acetyltransferase (EC 2.3.1.30), no gene assigned.
- L-Cysteate + 2-Oxoglutarate <=> 3-Sulfopyruvate + L-Glutamate in the cytosol. L-Cysteate:2-oxoglutarate aminotransferase (EC 2.6.1.1), no gene assigned.
- (2R)-3-Sulfolactate + NAD <=> NADH + H+ + 3-Sulfopyruvate in the cytosol. (R)-2-hydroxyacid:NAD+ oxidoreductase (EC 1.1.1.272, 1.1.1.337), no gene assigned.
- 3-Sulfinoalanine + 2-Oxoglutarate => 3-Sulfinopyruvate + L-Glutamate in the cytosol. 3-Sulfino-L-alanine:2-oxoglutarate aminotransferase (EC 2.6.1.1), no gene assigned.
- Acetyl-CoA + L-Homoserine => O-Acetyl-L-homoserine + CoA in the cytosol. Acetyl-CoA:L-homoserine O-acetyltransferase (EC 2.3.1.31), no gene assigned.
- Succinyl-CoA + L-Homoserine <=> CoA + O-Succinyl-L-homoserine in the cytosol. Succinyl-CoA:L-homoserine O-succinyltransferase (EC 2.3.1.46), no gene assigned.
- L-Cystine + H2O => Thiocysteine + NH3 + Pyruvate in the cytosol. L-Cystine L-Cysteine-lyase (deaminating) (EC 4.4.1.1, 4.4.1.8), no gene assigned.